B_wexlerae (DriesClose/Validation-PaRMMoSaHN): L-leucine degradation V (oxidative Stickland reaction)
Organism: an organism or community that the file does not name
4 reactions and 2 genes.

- 2-Oxoglutarate + L-Leucine ⇌ L-Glutamate + 4MOP in the cytosol. L-Leucine:2-oxoglutarate aminotransferase (EC 2.6.1.42), encoded by KMAKEL_03075.
- 2-Oxoglutarate + L-Valine ⇌ L-Glutamate + 3-Methyl-2-oxobutanoate in the cytosol. L-Valine:2-oxoglutarate aminotransferase (EC 2.6.1.42), encoded by KMAKEL_03075.
- 2-Oxoglutarate + L-Isoleucine ⇌ L-Glutamate + 3MOP in the cytosol. L-Isoleucine:2-oxoglutarate aminotransferase (EC 2.6.1.42), encoded by KMAKEL_03075.
- CoA + 2-Oxobutyrate + 2 Oxidizedferredoxin → H+ + CO2 + Propionyl-CoA + 2 Reducedferredoxin in the cytosol. 2-oxobutanoate:ferredoxin 2-oxidoreductase (CoA-propionylating) (EC 1.2.7.1, 1.2.7.2), encoded by KMAKEL_18900.

Genes: KMAKEL_03075, KMAKEL_18900